Organism: Edwardsiella tarda ATCC 23685
Category: Metabolic
Propagated by homology from PW002049

Summary
Fructosamines are compounds that result from glycation reactions between a sugar and a primary amine, followed by isomerization via the Amadori rearrangement. In fructoselysine degradation, fructoselysine firstly converts to 1-[(5-Amino-5-carboxypentyl)amino]-1-deoxyfructose by protein frlC, and then 1-[(5-Amino-5-carboxypentyl)amino]-1-deoxyfructose is transformed to fructoselysine-6-phosphate by fructoselysine kinase which is powered by ATP. Fructoselysine-6-phosphate finally degrades to β-D-Glucose 6-phosphate and L-lysine by fructoselysine 6-phosphate deglycase.

Pathway: Fructoselysine and Psicoselysine Degradation (PW501315)